A KEGG organism pathway
Organism: Escherichia coli B C3029 (Prokaryotes > Bacteria > Enterobacteria > Escherichia)
Projected from a reference pathway through KEGG orthologs, so not all of it need apply to this organism.

## Interactions and regulation (reference wiring, genes placed by orthology)
- Key: -> activation, -| inhibition, => induced expression, =| repressed expression, --- binding, -+- dissociation, ..> indirect effect, -/- lost interaction, ... state change.
- C3029_09060 [ompF] -> beta-Lactam antibiotics
- beta-Lactam antibiotics -| mrcA; C3029_06800 [mrdA]; C3029_04170 [ftsI]; the complex of C3029_05915 [acrB] + C3029_05920 [acrA] + tolC/C3029_14865 [oprM]
- beta-Lactam antibiotics -> ampG; oppB group (oppB, oppD, C3029_10615 [oppA], C3029_11105 [oppA], C3029_10625 [oppC], C3029_10635 [oppF]) (indirect effect)
- oppB group -> C3029_09990 [nagZ] (indirect effect)
- ampG -> C3029_09990 [nagZ] (indirect effect)
- C3029_15265 [ompC] -> beta-Lactam antibiotics
- C3029_02450 [ampC] -| beta-Lactam antibiotics

## Genes
- C3029_09060: porin [K09476]
- C3029_15265: hypothetical protein [K09475]
- ampG (C3029_05760): AmpG family muropeptide MFS transporter [K08218]
- C3029_09990: beta-hexosaminidase [K01207; EC 3.2.1.52]
- C3029_02450: class C beta-lactamase [K01467; EC 3.5.2.6]
- C3029_10615: peptide ABC transporter substrate-binding protein [K15580]
- C3029_11105: peptide ABC transporter substrate-binding protein [K15580]
- oppB (C3029_10620): oligopeptide transporter permease [K15581]
- C3029_10625: peptide ABC transporter permease [K15582]
- oppD (C3029_10630): oligopeptide transporter ATP-binding component [K15583]
- C3029_10635: peptide ABC transporter ATP-binding protein [K10823]
- C3029_05920: efflux transporter periplasmic adaptor subunit [K03585]
- C3029_05915: multidrug transporter [K18138]
- C3029_14865: multidrug transporter permease [K18139]
- tolC (C3029_19170): outer membrane channel protein [K12340]
- mrcA (C3029_20995): penicillin-binding protein 1A [K05366; EC 2.4.99.28, 3.4.16.4]
- C3029_06800: penicillin-binding protein 2 [K05515; EC 3.4.16.4]
- C3029_04170: cell division protein FtsI [K03587; EC 3.4.16.4]

Name of this pathway: beta-Lactam resistance - Escherichia coli B C3029
KEGG pathway ecob01501
Class: Human Diseases > Drug resistance: antimicrobial
